Membrane Lipid Metabolism in an organism or community that the file does not name
Subsystem of lane122s000519_bin.1.s (franciscozorrilla/soil_auxo), a genome-scale metabolic model of an organism or community that the file does not name. It holds 38 reactions and 24 genes.
The model file names no subsystems; reactions are grouped by the subsystem or pathway that their identifiers have in BiGG, VMH, KEGG or MetaCyc, so a group may be only a fragment of its pathway.

- 3-Oxooctadecanoyl-CoA + CoA ⇌ Acetyl-CoA + Palmitoyl-CoA (n-C16:0CoA) in the cytosol. Acetyl-CoA acyltransferase (hexadecanoyl-CoA), (r), no gene assigned. Rhea 35279, 35280; MetaNetX MNXR95204.
- 2 Acetyl-CoA ⇌ Acetoacetyl-CoA + CoA in the cytosol. Acetyl-CoA C-acetyltransferase (EC 2.3.1.9), encoded by NODE_23_length_62035_cov_11_258207_22 or NODE_2_length_173487_cov_14_624191_9. Rhea 21036, 21037; KEGG R00238; MetaNetX MNXR95194.
- Acetoacetyl-CoA + H+ + NADH ⇌ (S)-3-Hydroxybutanoyl-CoA + NAD+ in the cytosol. 3-hydroxyacyl-CoA dehydrogenase (acetoacetyl-CoA) (EC 1.1.1.35), encoded by NODE_11_length_99085_cov_9_720184_84 or NODE_23_length_62035_cov_11_258207_21. Rhea 30799, 30800; KEGG R01975; MetaNetX MNXR100541.
- (S)-3-Hydroxybutanoyl-CoA ⇌ Crotonoyl-CoA + H2O in the cytosol. 3-hydroxyacyl-CoA dehydratase (3-hydroxybutanoyl-CoA) (EC 4.2.1.150, 4.2.1.17, 4.2.1.55), encoded by NODE_11_length_99085_cov_9_720184_78 or NODE_11_length_99085_cov_9_720184_83 or NODE_23_length_62035_cov_11_258207_18 or NODE_3_length_159787_cov_11_212385_65 or NODE_43_length_22545_cov_6_037208_13. Rhea 26558, 26559; KEGG R03026; MetaNetX MNXR97883.
- Acetyl-CoA + Butanoyl-CoA ⇌ 3-Oxohexanoyl-CoA + CoA in the cytosol. Acetyl-CoA C-acyltransferase (butanoyl-CoA) (r) (EC 2.3.1.16, 2.3.1.9), encoded by NODE_1_length_183356_cov_14_356817_118. Rhea 31111, 31112; KEGG R01177; MetaNetX MNXR95196.
- 3-Oxohexanoyl-CoA + H+ + NADH ⇌ (S)-3-Hydroxyhexanoyl-CoA + NAD+ in the cytosol. 3-hydroxyacyl-CoA dehydrogenase (3-oxohexanoyl-CoA) (EC 1.1.1.211, 1.1.1.35), encoded by NODE_11_length_99085_cov_9_720184_84 or NODE_1_length_183356_cov_14_356817_117 or NODE_23_length_62035_cov_11_258207_21. Rhea 31143, 31144; KEGG R04748; MetaNetX MNXR100543.
- (S)-3-Hydroxyhexanoyl-CoA ⇌ H2O + Trans-Hex-2-enoyl-CoA in the cytosol. 3-hydroxyacyl-CoA dehydratase (3-hydroxyhexanoyl-CoA) (EC 4.2.1.17, 4.2.1.74), encoded by NODE_11_length_99085_cov_9_720184_78 or NODE_11_length_99085_cov_9_720184_83 or NODE_23_length_62035_cov_11_258207_18 or NODE_35_length_36797_cov_6_351879_21 or NODE_3_length_159787_cov_11_212385_65 or NODE_43_length_22545_cov_6_037208_13 or NODE_48_length_19540_cov_10_024765_16. Rhea 30547, 30548; KEGG R04749; MetaNetX MNXR97886.
- FAD + Hexanoyl-CoA (n-C6:0CoA) ⇌ FADH2 + Trans-Hex-2-enoyl-CoA in the cytosol. Acyl-CoA dehydrogenase (hexanoyl-CoA) (EC 1.3.99.3), encoded by NODE_52_length_16155_cov_6_402289_8 or NODE_52_length_16155_cov_6_402289_9. MetaNetX MNXR95303.
- Acetyl-CoA + Hexanoyl-CoA (n-C6:0CoA) ⇌ 3-Oxooctanoyl-CoA + CoA in the cytosol. Acetyl-CoA C-acyltransferase (hexanoyl-CoA) (r) (EC 2.3.1.9), encoded by NODE_1_length_183356_cov_14_356817_118. MetaNetX MNXR95197.
- 3-Oxooctanoyl-CoA + H+ + NADH ⇌ (S)-3-Hydroxyoctanoyl-CoA + NAD+ in the cytosol. 3-hydroxyacyl-CoA dehydrogenase (3-oxooctanoyl-CoA) (EC 1.1.1.211, 1.1.1.35), encoded by NODE_11_length_99085_cov_9_720184_84 or NODE_1_length_183356_cov_14_356817_117 or NODE_23_length_62035_cov_11_258207_21. Rhea 31195, 31196; KEGG R04745; MetaNetX MNXR100544.
- (S)-3-Hydroxyoctanoyl-CoA ⇌ H2O + Trans-Oct-2-enoyl-CoA in the cytosol. 3-hydroxyacyl-CoA dehydratase (3-hydroxyoctanoyl-CoA) (EC 4.2.1.17, 4.2.1.74), encoded by NODE_11_length_99085_cov_9_720184_78 or NODE_11_length_99085_cov_9_720184_83 or NODE_23_length_62035_cov_11_258207_18 or NODE_35_length_36797_cov_6_351879_21 or NODE_3_length_159787_cov_11_212385_65 or NODE_43_length_22545_cov_6_037208_13 or NODE_48_length_19540_cov_10_024765_16. Rhea 31199, 31200; KEGG R04746; MetaNetX MNXR97888.
- FAD + Octanoyl-CoA (n-C8:0CoA) ⇌ FADH2 + Trans-Oct-2-enoyl-CoA in the cytosol. Acyl-CoA dehydrogenase (octanoyl-CoA) (EC 1.3.3.6, 1.3.8.7, 1.3.8.8, 1.3.99.-, 1.3.99.3), encoded by NODE_52_length_16155_cov_6_402289_8 or NODE_52_length_16155_cov_6_402289_9. Rhea 30943, 30944; KEGG R03777; MetaNetX MNXR95304.
- Acetyl-CoA + Octanoyl-CoA (n-C8:0CoA) ⇌ 3-Oxodecanoyl-CoA + CoA in the cytosol. Acetyl-CoA C-acyltransferase (octanoyl-CoA) (r) (EC 2.3.1.16, 2.3.1.9), encoded by NODE_1_length_183356_cov_14_356817_118. Rhea 31087, 31088; KEGG R03778; MetaNetX MNXR95198.
- 3-Oxodecanoyl-CoA + H+ + NADH ⇌ (S)-3-Hydroxydecanoyl-CoA + NAD+ in the cytosol. 3-hydroxyacyl-CoA dehydrogenase (3-oxodecanoyl-CoA) (EC 1.1.1.211, 1.1.1.35), encoded by NODE_11_length_99085_cov_9_720184_84 or NODE_1_length_183356_cov_14_356817_117 or NODE_23_length_62035_cov_11_258207_21. Rhea 31187, 31188; KEGG R04743; MetaNetX MNXR100545.
- (S)-3-Hydroxydecanoyl-CoA ⇌ Trans-Dec-2-enoyl-CoA + H2O in the cytosol. 3-hydroxyacyl-CoA dehydratase (3-hydroxydecanoyl-CoA) (EC 4.2.1.17, 4.2.1.74), encoded by NODE_11_length_99085_cov_9_720184_78 or NODE_11_length_99085_cov_9_720184_83 or NODE_23_length_62035_cov_11_258207_18 or NODE_35_length_36797_cov_6_351879_21 or NODE_3_length_159787_cov_11_212385_65 or NODE_43_length_22545_cov_6_037208_13 or NODE_48_length_19540_cov_10_024765_16. Rhea 31191, 31192; KEGG R04744; MetaNetX MNXR97889.
- Decanoyl-CoA (n-C10:0CoA) + FAD ⇌ Trans-Dec-2-enoyl-CoA + FADH2 in the cytosol. Acyl-CoA dehydrogenase (decanoyl-CoA) (EC 1.3.99.3), encoded by NODE_52_length_16155_cov_6_402289_8 or NODE_52_length_16155_cov_6_402289_9. MetaNetX MNXR95298.
- Acetyl-CoA + Tetradecanoyl-CoA (n-C14:0CoA) ⇌ 3-Oxohexadecanoyl-CoA + CoA in the cytosol. Acetyl-CoA C-acyltransferase (tetradecanoyl-CoA) (r) (EC 2.3.1.155, 2.3.1.16, 2.3.1.9), encoded by NODE_1_length_183356_cov_14_356817_118. Rhea 18161, 18162; KEGG R03991; MetaNetX MNXR95203.
- 3-Oxohexadecanoyl-CoA + H+ + NADH ⇌ (S)-3-Hydroxyhexadecanoyl-CoA + NAD+ in the cytosol. 3-hydroxyacyl-CoA dehydrogenase (3-oxohexadecanoyl-CoA) (EC 1.1.1.211, 1.1.1.35), encoded by NODE_11_length_99085_cov_9_720184_84 or NODE_1_length_183356_cov_14_356817_117 or NODE_23_length_62035_cov_11_258207_21. Rhea 31159, 31160; KEGG R04737; MetaNetX MNXR100548.
- (S)-3-Hydroxyhexadecanoyl-CoA ⇌ H2O + Trans-Hexadec-2-enoyl-CoA in the cytosol. 3-hydroxyacyl-CoA dehydratase (3-hydroxyhexadecanoyl-CoA) (EC 4.2.1.17, 4.2.1.74), encoded by NODE_11_length_99085_cov_9_720184_78 or NODE_11_length_99085_cov_9_720184_83 or NODE_23_length_62035_cov_11_258207_18 or NODE_35_length_36797_cov_6_351879_21 or NODE_3_length_159787_cov_11_212385_65 or NODE_43_length_22545_cov_6_037208_13 or NODE_48_length_19540_cov_10_024765_16. Rhea 31163, 31164; KEGG R04738; MetaNetX MNXR97892.
- FAD + Palmitoyl-CoA (n-C16:0CoA) ⇌ FADH2 + Trans-Hexadec-2-enoyl-CoA in the cytosol. Acyl-CoA dehydrogenase (hexadecanoyl-CoA) (EC 1.3.3.6, 1.3.8.7, 1.3.8.8, 1.3.8.9, 1.3.99.-, 1.3.99.3), encoded by NODE_52_length_16155_cov_6_402289_8 or NODE_52_length_16155_cov_6_402289_9. Rhea 30747, 30748; KEGG R01279; MetaNetX MNXR95301.
- Hexadecenoyl-CoA (n-C16:1CoA) ⇌ Trans-Hexadec-2-enoyl-CoA in the cytosol. 3-cis-2-trans-enoyl-CoA isomerase (EC 5.3.3.8), encoded by NODE_11_length_99085_cov_9_720184_78 or NODE_11_length_99085_cov_9_720184_83 or NODE_23_length_62035_cov_11_258207_18 or NODE_3_length_159787_cov_11_212385_65 or NODE_43_length_22545_cov_6_037208_13. MetaNetX MNXR96941.
- Acetyl-CoA + ATP + Bicarbonate → ADP + H+ + Malonyl CoA + Phosphate in the cytosol. Acetyl-CoA carboxylase (EC 6.4.1.2), encoded by NODE_18_length_76283_cov_9_724261_45 or NODE_35_length_36797_cov_6_351879_18 or (NODE_14_length_80892_cov_7_734839_66 and NODE_18_length_76283_cov_9_724261_77 and NODE_18_length_76283_cov_9_724261_78 and NODE_38_length_32384_cov_11_490977_21 and NODE_38_length_32384_cov_11_490977_22). Rhea 11308, 11309; KEGG R00742; MetaNetX MNXR95219.
- Acyl carrier protein + Malonyl CoA ⇌ CoA + Malonyl-[acyl-carrier protein] in the cytosol. Malonyl-CoA-ACP transacylase (EC 2.3.1.-, 2.3.1.0, 2.3.1.39, 2.3.1.85, 2.3.1.86), encoded by NODE_52_length_16155_cov_6_402289_5 or NODE_5_length_140338_cov_10_367515_36. KEGG R01626; MetaNetX MNXR101421.
- Acetyl-CoA + Propanoyl-CoA ⇌ 3-Ocopentanoyl-CoA + CoA in the cytosol. Acetyl-CoA C-acyltransferase (3-oxovaleryl-CoA), no gene assigned. MetaNetX MNXR105195.
- 3-Ocopentanoyl-CoA + H+ + NADH ⇌ 3-Hydroxypentoyl-CoA + NAD+ in the cytosol. 3-hydroxyacyl-CoA dehydrogenase (3-hydroxyacyl-CoA dehydrogenase (3-oxovaleryl-CoA)), encoded by NODE_11_length_99085_cov_9_720184_84 or NODE_23_length_62035_cov_11_258207_21. MetaNetX MNXR100745.
- 3-Hydroxypentoyl-CoA ⇌ H2O + Pent-2-enoyl-CoA in the cytosol. 3-hydroxyacyl-CoA dehydratase (3-hydroxypentanoyl-CoA), encoded by NODE_11_length_99085_cov_9_720184_78 or NODE_11_length_99085_cov_9_720184_83 or NODE_23_length_62035_cov_11_258207_18 or NODE_3_length_159787_cov_11_212385_65 or NODE_43_length_22545_cov_6_037208_13. MetaNetX MNXR105198.
- Butanoyl-CoA + FAD → Crotonoyl-CoA + FADH2 in the cytosol. Acyl-CoA dehydrogenase (butanoyl-CoA) (EC 1.3.3.6, 1.3.8.1, 1.3.8.7, 1.3.99.-, 1.3.99.3), encoded by NODE_52_length_16155_cov_6_402289_8 or NODE_52_length_16155_cov_6_402289_9. Rhea 24004, 24005; KEGG R01175; MetaNetX MNXR95302.
- Dodecanoyl-CoA (n-C12:0CoA) + FAD ⇌ Trans-Dodec-2-enoyl-CoA + FADH2 in the cytosol. Acyl-CoA dehydrogenase (dodecanoyl-CoA) (EC 1.3.3.6, 1.3.8.7, 1.3.8.8, 1.3.99.-, 1.3.99.3), encoded by NODE_52_length_16155_cov_6_402289_8 or NODE_52_length_16155_cov_6_402289_9. Rhea 31039, 31040; KEGG R03857; MetaNetX MNXR95299.
- (S)-3-Hydroxydodecanoyl-CoA ⇌ Trans-Dodec-2-enoyl-CoA + H2O in the cytosol. 3-hydroxyacyl-CoA dehydratase (3-hydroxydodecanoyl-CoA) (EC 4.2.1.17, 4.2.1.74), encoded by NODE_11_length_99085_cov_9_720184_78 or NODE_11_length_99085_cov_9_720184_83 or NODE_23_length_62035_cov_11_258207_18 or NODE_3_length_159787_cov_11_212385_65 or NODE_43_length_22545_cov_6_037208_13. Rhea 31075, 31076; KEGG R04170; MetaNetX MNXR97890.
- FAD + Tetradecanoyl-CoA (n-C14:0CoA) ⇌ FADH2 + Trans-Tetradec-2-enoyl-CoA in the cytosol. Acyl-CoA dehydrogenase (tetradecanoyl-CoA) (EC 1.3.3.6, 1.3.8.7, 1.3.8.8, 1.3.8.9, 1.3.99.-, 1.3.99.3), encoded by NODE_52_length_16155_cov_6_402289_8 or NODE_52_length_16155_cov_6_402289_9. Rhea 28358, 28359; KEGG R03990; MetaNetX MNXR95300.
- Tetradecenoyl-CoA (n-C14:1CoA) ⇌ Trans-Tetradec-2-enoyl-CoA in the cytosol. 3-cis-2-trans-enoyl-CoA isomerase (EC 5.3.3.8), encoded by NODE_11_length_99085_cov_9_720184_78 or NODE_11_length_99085_cov_9_720184_83 or NODE_23_length_62035_cov_11_258207_18 or NODE_3_length_159787_cov_11_212385_65 or NODE_43_length_22545_cov_6_037208_13. MetaNetX MNXR96940.
- (S)-3-Hydroxytetradecanoyl-CoA ⇌ H2O + Trans-Tetradec-2-enoyl-CoA in the cytosol. 3-hydroxyacyl-CoA dehydratase (3-hydroxytetradecanoyl-CoA) (EC 4.2.1.17, 4.2.1.74), encoded by NODE_11_length_99085_cov_9_720184_78 or NODE_11_length_99085_cov_9_720184_83 or NODE_23_length_62035_cov_11_258207_18 or NODE_35_length_36797_cov_6_351879_21 or NODE_3_length_159787_cov_11_212385_65 or NODE_43_length_22545_cov_6_037208_13 or NODE_48_length_19540_cov_10_024765_16. Rhea 31171, 31172; KEGG R04740; MetaNetX MNXR97891.
- FAD + Stearoyl-CoA (n-C18:0CoA) ⇌ FADH2 + Trans-Octadec-2-enoyl-CoA in the cytosol. Acyl-CoA dehydrogenase (octadecanoyl-CoA), encoded by NODE_52_length_16155_cov_6_402289_8 or NODE_52_length_16155_cov_6_402289_9. Rhea 40843, 40844; MetaNetX MNXR95317.
- Octadecenoyl-CoA (n-C18:1CoA) ⇌ Trans-Octadec-2-enoyl-CoA in the cytosol. 3-cis-2-trans-enoyl-CoA isomerase (EC 5.3.3.8), encoded by NODE_11_length_99085_cov_9_720184_78 or NODE_11_length_99085_cov_9_720184_83 or NODE_23_length_62035_cov_11_258207_18 or NODE_3_length_159787_cov_11_212385_65 or NODE_43_length_22545_cov_6_037208_13. MetaNetX MNXR96942.
- (S)-3-Hydroxyoctadecanoyl-CoA ⇌ H2O + Trans-Octadec-2-enoyl-CoA in the cytosol. 3-hydroxyacyl-CoA dehydratase (3-hydroxyoctadecanoyl-CoA) (EC 4.2.1.134, 4.2.1.17), encoded by NODE_11_length_99085_cov_9_720184_78 or NODE_11_length_99085_cov_9_720184_83 or NODE_23_length_62035_cov_11_258207_18 or NODE_3_length_159787_cov_11_212385_65 or NODE_43_length_22545_cov_6_037208_13. MetaNetX MNXR97893.
- 3-Oxododecanoyl-CoA + H+ + NADH ⇌ (S)-3-Hydroxydodecanoyl-CoA + NAD+ in the cytosol. 3-hydroxyacyl-CoA dehydrogenase (3-oxododecanoyl-CoA) (EC 1.1.1.211, 1.1.1.35), encoded by NODE_11_length_99085_cov_9_720184_84 or NODE_1_length_183356_cov_14_356817_117 or NODE_23_length_62035_cov_11_258207_21. Rhea 31179, 31180; KEGG R04741; MetaNetX MNXR100546.
- 3-Oxotetradecanoyl-CoA + H+ + NADH ⇌ (S)-3-Hydroxytetradecanoyl-CoA + NAD+ in the cytosol. 3-hydroxyacyl-CoA dehydrogenase (3-oxotetradecanoyl-CoA) (EC 1.1.1.211, 1.1.1.35), encoded by NODE_11_length_99085_cov_9_720184_84 or NODE_1_length_183356_cov_14_356817_117 or NODE_23_length_62035_cov_11_258207_21. Rhea 31167, 31168; KEGG R04739; MetaNetX MNXR100547.
- 3-Oxooctadecanoyl-CoA + H+ + NADH ⇌ (S)-3-Hydroxyoctadecanoyl-CoA + NAD+ in the cytosol. 3-hydroxyacyl-CoA dehydrogenase (3-oxooctadecanoyl-CoA), peroxisomal (EC 1.1.1.35), encoded by NODE_11_length_99085_cov_9_720184_84 or NODE_23_length_62035_cov_11_258207_21. MetaNetX MNXR100549.